De Novo Triacylglycerol Biosynthesis TG(18:2(9Z,12Z)/20:5(5Z,8Z,11Z,14Z,17Z)/22:5(4Z,7Z,10Z,13Z,16Z)) (SMP0066807, PW067817)

Organism: Mus musculus
Category: Metabolic

Summary
A triglyceride (TG, triacylglycerol, TAG, or triacylglyceride) is an ester derived from glycerol and three fatty acids. Triglycerides are the main constituents of body fat in humans and other animals, as well as vegetable fat. They are also present in the blood to enable the bidirectional transference of adipose fat and blood glucose from the liver, and are a major component of human skin oils (Wikipedia). De novo biosynthesis of triglycerides is also known as the phosphatidic acid pathway, and it is mainly associated with the liver and adipose tissue. All membrane-localized enzymes are coloured dark green in the image. First, dihydroxyacetone phosphate (or glycerone phosphate) from glycolysis is used by the cytosolic enzyme glycerol-3-phosphate dehydrogenase [NAD(+)] to synthesize sn-glycerol 3-phosphate. Second, the mitochondrial outer membrane enzyme glycerol-3-phosphate acyltransferase esterifies an acyl-group to the sn-1 position of sn-glycerol 3-phosphate to form 1-acyl-sn-glycerol 3-phosphate (lysophosphatidic acid or LPA). The next three steps are localized to the endoplasmic reticulum membrane. The enzyme 1-acyl-sn-glycerol-3-phosphate acyltransferase converts LPA into phosphatidic acid (1,2-diacyl-sn-glycerol 3-phosphate) by esterifying an acyl-group to the sn-2 position of the glycerol backbone. Next, magnesium-dependent phosphatidate phosphatase catalyzes the conversion of phosphatidic acid into diacylglycerol. Last, the enzyme diacylglycerol O-acyltransferase synthesizes triacylglycerol from diacylglycerol and a fatty acyl-CoA.

Proteins
Diacylglycerol O-acyltransferase 1 (Dgat1, Q9Z2A7); Glycerol-3-phosphate acyltransferase 1, mitochondrial (Gpam, Q61586); Phosphatidate phosphatase LPIN1 (Lpin1, Q91ZP3); 1-acyl-sn-glycerol-3-phosphate acyltransferase beta (Agpat2, Q8K3K7); Glycerol-3-phosphate dehydrogenase [NAD(+)], cytoplasmic (Gpd1, P13707)

Metabolites
Coenzyme A; DG(18:2(9Z,12Z)/20:5(5Z,8Z,11Z,14Z,17Z)/0:0); Dihydroxyacetone phosphate; Eicosapentaenoyl-CoA; Glycerol 3-phosphate; Hydrogen Ion; LPA(18:2(9Z,12Z)/0:0); Linoleoyl-CoA; NAD; NADH; Osbondoyl-CoA; PA(18:2(9Z,12Z)/20:5(5Z,8Z,11Z,14Z,17Z)); Phosphate; TG(18:2(9Z,12Z)/20:5(5Z,8Z,11Z,14Z,17Z)/22:5(4Z,7Z,10Z,13Z,16Z)); Water

Reactions
1. NADH + Dihydroxyacetone phosphate + Hydrogen Ion => NAD + Glycerol 3-phosphate; catalysed by Glycerol-3-phosphate dehydrogenase [NAD(+)], cytoplasmic (Gpd1)
2. Linoleoyl-CoA + Glycerol 3-phosphate => Coenzyme A + LPA(18:2(9Z,12Z)/0:0); catalysed by Glycerol-3-phosphate acyltransferase 1, mitochondrial (Gpam)
3. Transport: LPA(18:2(9Z,12Z)/0:0) [Mitochondrial Outer Membrane] => LPA(18:2(9Z,12Z)/0:0) [Endoplasmic Reticulum Membrane]
4. Eicosapentaenoyl-CoA + LPA(18:2(9Z,12Z)/0:0) => Coenzyme A + PA(18:2(9Z,12Z)/20:5(5Z,8Z,11Z,14Z,17Z)); catalysed by 1-acyl-sn-glycerol-3-phosphate acyltransferase beta (Agpat2)
5. Water + PA(18:2(9Z,12Z)/20:5(5Z,8Z,11Z,14Z,17Z)) => DG(18:2(9Z,12Z)/20:5(5Z,8Z,11Z,14Z,17Z)/0:0) + Phosphate; catalysed by Phosphatidate phosphatase LPIN1 (Lpin1)
6. DG(18:2(9Z,12Z)/20:5(5Z,8Z,11Z,14Z,17Z)/0:0) + Osbondoyl-CoA => Coenzyme A + TG(18:2(9Z,12Z)/20:5(5Z,8Z,11Z,14Z,17Z)/22:5(4Z,7Z,10Z,13Z,16Z)); catalysed by Diacylglycerol O-acyltransferase 1 (Dgat1)

Linked pathways
Glycolysis via Dihydroxyacetone phosphate